Citric Acid Cycle in Ruminococcus faecis JCM 15917
Subsystem of EMBL GEMs Ruminococcus faecis JCM 15917, a genome-scale metabolic model of Ruminococcus faecis JCM 15917. It holds 7 reactions and 6 genes.
The model file names no subsystems; reactions are grouped by the subsystem or pathway that their identifiers have in BiGG, VMH, KEGG or MetaCyc, so a group may be only a fragment of its pathway.

1. Oxoglutarate dehydrogenase (dihydrolipoamide S-succinyltransferase) (AKGDb), EC 2.3.1.61
   CoA + S Succinyldihydrolipoamide → Succinyl-CoA + Dihydrolipoamide  (cytosol)

2. FRD, EC 1.3.5.1
   FADH2 + Fumarate → FAD + Succinate  (cytosol)

3. Malate dehydrogenase (MDH), EC 1.1.1.37
   L-Malate + NAD+ ⇌ H+ + NADH + Oxaloacetate  (cytosol)
   Genes: ACZ47Z_RS13060

4. Citrate synthase (CS), EC 2.3.3.3
   Acetyl-CoA + H2O + Oxaloacetate → Citrate + CoA + H+  (cytosol)
   Genes: ACZ47Z_RS02780 or WP_054754344.1

5. Aconitase (ACONT), EC 4.2.1.3
   Citrate ⇌ Isocitrate  (cytosol)
   Genes: ACZ47Z_RS10390 and WP_054752343.1

6. Isocitrate dehydrogenase (NADP) (ICDHyr), EC 1.1.1.42
   Isocitrate + NADP+ ⇌ 2-Oxoglutarate + CO2 + NADPH  (cytosol)
   Genes: WP_054751175.1

7. Citrate lyase (CITL), EC 4.1.3.6
   Citrate → Acetate + Oxaloacetate  (cytosol)

Genes: ACZ47Z_RS10390, WP_054752343.1, ACZ47Z_RS02780, WP_054754344.1, WP_054751175.1, ACZ47Z_RS13060